ER (cumbof/muODE): pyrimidine deoxyribonucleotide phosphorylation
Organism: an organism or community that the file does not name
16 reactions and 3 genes.

1. ATP:2'-deoxy-5-hydroxymethylcytidine-5'-diphosphate phosphotransferase, EC 2.7.4.6
   ATP + 2'-Deoxy-5-hydroxymethylcytidine-5'-diphosphate <=> ADP + 2'-Deoxy-5-hydroxymethylcytidine-5'-triphosphate  (cytosol)
   Genes: CP001107_1_380

2. ATP:UDP phosphotransferase, EC 2.7.4.6
   ATP + UDP <=> ADP + UTP  (cytosol)
   Genes: CP001107_1_380

3. ATP:UMP phosphotransferase, EC 2.7.4.22, 2.7.4.14
   H+ + ATP + UMP <=> ADP + UDP  (cytosol)
   Genes: CP001107_1_1421 or CP001107_1_1551

4. ATP:GDP phosphotransferase, EC 2.7.4.6
   ATP + GDP <=> ADP + GTP  (cytosol)
   Genes: CP001107_1_380

5. ATP:nucleoside-diphosphate phosphotransferase, EC 2.7.4.6
   ATP + NDP <=> ADP + NTP  (cytosol)
   Genes: CP001107_1_380

6. ATP:CMP phosphotransferase, EC 2.7.4.22, 2.7.4.14
   H+ + ATP + CMP => ADP + CDP  (cytosol)
   Genes: CP001107_1_1421 or CP001107_1_1551

7. ATP:CDP phosphotransferase, EC 2.7.4.6
   ATP + CDP <=> ADP + CTP  (cytosol)
   Genes: CP001107_1_380

8. ATP:IDP phosphotransferase, EC 2.7.4.6
   ATP + IDP <=> ADP + ITP  (cytosol)
   Genes: CP001107_1_380

9. ATP:dADP phosphotransferase, EC 2.7.4.6
   ATP + dADP <=> ADP + dATP  (cytosol)
   Genes: CP001107_1_380

10. ATP:dCMP phosphotransferase, EC 2.7.4.22, 2.7.4.14
   H+ + ATP + dCMP <=> ADP + dCDP  (cytosol)
   Genes: CP001107_1_1421 or CP001107_1_1551

11. ATP:dCDP phosphotransferase, EC 2.7.4.6
   ATP + dCDP <=> ADP + dCTP  (cytosol)
   Genes: CP001107_1_380

12. ATP:dGDP phosphotransferase, EC 2.7.4.6
   ATP + dGDP <=> ADP + dGTP  (cytosol)
   Genes: CP001107_1_380

13. ATP:dTDP phosphotransferase, EC 2.7.4.6
   ATP + dTDP <=> ADP + TTP  (cytosol)
   Genes: CP001107_1_380

14. ATP:dUDP phosphotransferase, EC 2.7.4.6
   ATP + dUDP <=> ADP + dUTP  (cytosol)
   Genes: CP001107_1_380

15. ATP:dIDP phosphotransferase, EC 2.7.4.6
   ATP + dIDP <=> ADP + dITP  (cytosol)
   Genes: CP001107_1_380

16. ATP:deoxynucleoside-phosphate phosphotransferase, EC 2.7.4.25, 2.7.4.14, 2.7.4.13
   ATP + Deoxynucleoside phosphate <=> ADP + Deoxynucleoside diphosphate  (cytosol)
   Genes: CP001107_1_1421

Genes: CP001107_1_380, CP001107_1_1421, CP001107_1_1551